Quorum sensing - Leuconostoc mesenteroides KFRI-MG
KEGG pathway lmk02024
Organism: Leuconostoc mesenteroides KFRI-MG (Prokaryotes > Bacteria > Bacilli > Leuconostoc)
Derived from the reference map by orthology, which does not show that the pathway is active here.
Class: Cellular Processes > Cellular community - prokaryotes

Interactions and regulation (reference wiring, genes placed by orthology)
- LMES_0073 [agrC]/LMES_0009 [agrC] activates LMES_0072 [agrA]/LMES_0008 [agrA] by phosphorylation.
- LMES_0072 [agrA]/LMES_0008 [agrA] induces expression of LMES_0072 [agrA]/LMES_0008 [agrA] and LMES_0073 [agrC]/LMES_0009 [agrC].
- Oxygen activates LMES_1577 [ciaH].
- LMES_1577 [ciaH] activates LMES_1578 [ciaR] by phosphorylation.
- LMES_0072 [agrA]/LMES_0008 [agrA] induces expression of LMES_0064 [blpA] and LMES_0063 [blpB].
- LMES_1570 [luxS] is linked to R-THMF (relation type not given).

Genes
- LMES_1570: Autoinducer AI2 synthesis LuxS-like protein [K07173; EC 4.4.1.21]
- LMES_0980: Anthranilate/para-aminobenzoate synthase component I [K01657; EC 4.1.3.27]
- LMES_0979: Anthranilate/para-aminobenzoate synthase component II [K01658; EC 4.1.3.27]
- LMES_0412: ABC-type branched-chain amino acid transport systems, periplasmic component [K01999]
- LMES_0413: Branched-chain amino acid ABC-type transport system, permease component [K01997]
- LMES_0414: putative ABC-type transport system, permease component [K01998]
- LMES_0415: ABC-type branched-chain amino acid transport systems, ATPase component [K01995]
- LMES_0416: ABC-type branched-chain amino acid transport systems, ATPase component [K01996]
- LMES_0745: Pyrimidine reductase, riboflavin biosynthesis [K11752; EC 3.5.4.26, 1.1.1.193]
- LMES_0716: hypothetical protein [K09936]
- LMES_1749: hypothetical protein [K09936]
- LMES_0073: putative signal transduction protein with a C-terminal ATPase domain [K07706; EC 2.7.13.3]
- LMES_0009: putative signal transduction protein with a C-terminal ATPase domain [K07706; EC 2.7.13.3]
- LMES_0072: Response regulator of the LytR/AlgR family [K07707]
- LMES_0008: Response regulator of the LytR/AlgR family [K07707]
- LMES_1577: Signal transduction histidine kinase [K14982; EC 2.7.13.3]
- LMES_1578: DNA-binding response regulator, OmpR family (Rec-wHTH domains) [K14983]
- LMES_1684: ABC-type oligopeptide transport system, periplasmic component [K15580]
- LMES_0283: ABC-type oligopeptide transport system, periplasmic component [K15580]
- LMES_1567: ABC-type oligopeptide transport system, periplasmic component [K15580]
- LMES_1683: ABC-type dipeptide/oligopeptide/nickel transport systems, permease component [K15581]
- LMES_1682: ABC-type dipeptide/oligopeptide/nickel transport systems, permease component [K15582]
- LMES_1681: ABC-type dipeptide/oligopeptide/nickel transport system, ATPase component [K15583]
- LMES_1680: ABC-type oligopeptide transport system, ATPase component [K10823]
- LMES_0064: ABC-type bacteriocin/lantibiotic exporter with double-glycine peptidase domain [K20344]
- LMES_0063: lactococcin A ABC transporter permease protein [K20345]
- LMES_1521: Transcriptional regulator, xre family [K20374]
- LMES_1812: Preprotein translocase subunit YidC [K03217]
- LMES_1497: Preprotein translocase subunit YidC [K03217]
- LMES_0211: Preprotein translocase subunit SecE [K03073]
- LMES_1495: Preprotein translocase subunit SecG [K03075]
- LMES_0166: Preprotein translocase subunit SecY [K03076]
- LMES_0316: Preprotein translocase subunit YajC [K03210]
- LMES_0134: Preprotein translocase subunit SecA (ATPase, RNA helicase) [K03070; EC 7.4.2.8]
- LMES_1348: Signal recognition particle GTPase [K03110]
- LMES_1346: Signal recognition particle GTPase [K03106; EC 3.6.5.4]
